# Cardiolipin Biosynthesis CL(a-13:0/i-14:0/i-19:0/i-15:0) (SMP0046141, PW047047)

Organism: Homo sapiens
Category: Disease

## Description
Cardiolipin (CL) is an important component of the inner mitochondrial membrane where it constitutes about 20% of the total lipid composition. It is essential for the optimal function of numerous enzymes that are involved in mitochondrial energy metabolism. (Wikipedia) Cardiolipin biosynthesis occurs mainly in the mitochondria, but there also exists an alternative synthesis route for CDP-diacylglycerol that takes place in the endoplasmic reticulum. This second route may supplement this pathway. All membrane-localized enzymes are coloured dark green in the image. First, dihydroxyacetone phosphate (or glycerone phosphate) from glycolysis is used by the cytosolic enzyme glycerol-3-phosphate dehydrogenase [NAD(+)] to synthesize sn-glycerol 3-phosphate. Second, the mitochondrial outer membrane enzyme glycerol-3-phosphate acyltransferase esterifies an acyl-group to the sn-1 position of sn-glycerol 3-phosphate to form 1-acyl-sn-glycerol 3-phosphate (lysophosphatidic acid or LPA). Third, the enzyme 1-acyl-sn-glycerol-3-phosphate acyltransferase converts LPA into phosphatidic acid (PA or 1,2-diacyl-sn-glycerol 3-phosphate) by esterifying an acyl-group to the sn-2 position of the glycerol backbone. PA is then transferred to the inner mitochondrial membrane to continue cardiolipin synthesis. Fourth, magnesium-dependent phosphatidate cytidylyltransferase catalyzes the conversion of PA into CDP-diacylglycerol. Fifth, CDP-diacylglycerol--glycerol-3-phosphate 3-phosphatidyltransferase synthesizes phosphatidylglycerophosphate (PGP). Sixth, phosphatidylglycerophosphatase and protein-tyrosine phosphatase dephosphorylates PGP to form phosphatidylglycerol (PG). Last, cardiolipin synthase catalyzes the synthesis of cardiolipin by transferring a phosphatidyl group from a second CDP-diacylglycerol to PG. It requires a divalent metal cation cofactor. Newly synthesized cardiolipins undergo remodeling, a process carried out by the enzyme tafazzin. A mutated tafazzin gene disrupts this post-synthetic remodeling and causes Barth syndrome (BTHS), an X-linked human disease (PMID: 16973164). BTHS patients seem to lack acyl specificity and consequently, many potential cardiolipin species can exist (PMID: 16226238).

## Proteins
Phosphatidate cytidylyltransferase 2 (CDS2, O95674); Cardiolipin synthase (CRLS1, Q9UJA2); CDP-diacylglycerol--glycerol-3-phosphate 3-phosphatidyltransferase, mitochondrial (PGS1, Q32NB8); Glycerol-3-phosphate acyltransferase 1, mitochondrial (GPAM, Q9HCL2); Glycerol-3-phosphate dehydrogenase [NAD(+)], cytoplasmic (GPD1, P21695); Phosphatidylglycerophosphatase and protein-tyrosine phosphatase 1 (PTPMT1, Q8WUK0); 1-acyl-sn-glycerol-3-phosphate acyltransferase epsilon (AGPAT5, Q9NUQ2)

## Metabolites
Anteisotridecanoyl-CoA; CDP-DG(a-13:0/i-14:0); CDP-DG(i-19:0/i-15:0); CL(a-13:0/i-14:0/i-19:0/i-15:0); Coenzyme A; Cytidine monophosphate; Cytidine triphosphate; Dihydroxyacetone phosphate; Glycerol 3-phosphate; Hydrogen Ion; Isotetradecanoyl-CoA; LPA(a-13:0/0:0); NAD; NADH; PA(a-13:0/i-14:0); PG(a-13:0/i-14:0); PGP(a-13:0/i-14:0); Phosphate; Pyrophosphate; Water

## Reactions and transport
1. NADH + Dihydroxyacetone phosphate + Hydrogen Ion => NAD + Glycerol 3-phosphate; enzyme: Glycerol-3-phosphate dehydrogenase [NAD(+)], cytoplasmic (GPD1)
2. Anteisotridecanoyl-CoA + Glycerol 3-phosphate => Coenzyme A + LPA(a-13:0/0:0); enzyme: Glycerol-3-phosphate acyltransferase 1, mitochondrial (GPAM)
3. LPA(a-13:0/0:0) + Isotetradecanoyl-CoA => Coenzyme A + PA(a-13:0/i-14:0); enzyme: 1-acyl-sn-glycerol-3-phosphate acyltransferase epsilon (AGPAT5)
4. Cytidine triphosphate + PA(a-13:0/i-14:0) => CDP-DG(a-13:0/i-14:0) + Pyrophosphate; enzyme: Phosphatidate cytidylyltransferase 2 (CDS2); EC 2.7.7.41
5. CDP-DG(a-13:0/i-14:0) + Glycerol 3-phosphate => Cytidine monophosphate + PGP(a-13:0/i-14:0); enzyme: CDP-diacylglycerol--glycerol-3-phosphate 3-phosphatidyltransferase, mitochondrial (PGS1); EC 2.7.8.5
6. Water + PGP(a-13:0/i-14:0) => PG(a-13:0/i-14:0) + Phosphate; enzyme: Phosphatidylglycerophosphatase and protein-tyrosine phosphatase 1 (PTPMT1)
7. CDP-DG(i-19:0/i-15:0) + PG(a-13:0/i-14:0) => Cytidine monophosphate + CL(a-13:0/i-14:0/i-19:0/i-15:0); enzyme: Cardiolipin synthase (CRLS1)

## Linked pathways
Glycolysis via Dihydroxyacetone phosphate

## References
PMID 16678169, PMID 21173190, PMID 22409430, PMID 18238778, PMID 16460752, PMID 24549054, PMID 7772607, PMID 14702039, PMID 17974005